A KEGG organism pathway
Organism: Brachybacterium avium (Prokaryotes > Bacteria > Actinomycetota > Brachybacterium)
Projected from a reference pathway through KEGG orthologs, so not all of it need apply to this organism.
Only part of this genome's gene assignments is listed here.

[Reaction sequence 1]
(1) UDP-glucose <=> UDP-alpha-D-galactose (R00291, EC 5.1.3.2). Catalysed by UDP-glucose 4-epimerase: galE (CFK39_12625).
(2) UDP-alpha-D-galactose <=> UDP-alpha-D-galactofuranose (R00505, EC 5.4.99.9). Catalysed by UDP-galactopyranose mutase: glf (CFK39_02780).

[Reaction sequence 2 (genes listed for only part of it)]
(1) D-Fructose 6-phosphate <=> D-Mannose 6-phosphate. D-Mannose 6-phosphate <=> D-Fructose 6-phosphate (R00772, EC 5.3.1.8). Catalysed by mannose-6-phosphate isomerase: manA (CFK39_09390).
(2) D-Mannose 6-phosphate => D-Mannose 1-phosphate. Reaction R01818.
(3) D-Mannose 1-phosphate => GDP-mannose. GTP + D-Mannose 1-phosphate <=> Diphosphate + GDP-mannose (R00885, EC 2.7.7.13). Catalysed by mannose-1-phosphate guanylyltransferase: CFK39_03020.

[Reaction sequence 3 (genes listed for only part of it)]
(1) D-Fructose 6-phosphate => D-Glucosamine 6-phosphate. L-Glutamine + D-Fructose 6-phosphate <=> L-Glutamate + D-Glucosamine 6-phosphate (R00768, EC 2.6.1.16). Catalysed by glutamine---fructose-6-phosphate transaminase (isomerizing): glmS (CFK39_03970).
(2) D-Glucosamine 6-phosphate => alpha-D-Glucosamine 1-phosphate. Reaction R02060.
(3) alpha-D-Glucosamine 1-phosphate => N-Acetyl-alpha-D-glucosamine 1-phosphate. Acetyl-CoA + alpha-D-Glucosamine 1-phosphate <=> CoA + N-Acetyl-alpha-D-glucosamine 1-phosphate (R05332, EC 2.3.1.157). Catalysed by bifunctional UDP-N-acetylglucosamine pyrophosphorylase / glucosamine-1-phosphate N-acetyltransferase: glmU (CFK39_14615).
(4) N-Acetyl-alpha-D-glucosamine 1-phosphate => UDP-N-acetyl-alpha-D-glucosamine. UTP + N-Acetyl-alpha-D-glucosamine 1-phosphate <=> Diphosphate + UDP-N-acetyl-alpha-D-glucosamine (R00416, EC 2.7.7.23). Catalysed by bifunctional UDP-N-acetylglucosamine pyrophosphorylase / glucosamine-1-phosphate N-acetyltransferase: glmU.
(5) UDP-N-acetyl-alpha-D-glucosamine => UDP-N-acetyl-3-(1-carboxyvinyl)-D-glucosamine. Phosphoenolpyruvate + UDP-N-acetyl-alpha-D-glucosamine <=> UDP-N-acetyl-3-(1-carboxyvinyl)-D-glucosamine + Orthophosphate (R00660, EC 2.5.1.7). Catalysed by UDP-N-acetylglucosamine 1-carboxyvinyltransferase: murA (CFK39_01690).
(6) UDP-N-acetyl-3-(1-carboxyvinyl)-D-glucosamine => UDP-N-acetylmuramate. Reaction R03191 or R03192.

[Further reactions]
* dTDP-glucose => dTDP-4-oxo-6-deoxy-D-glucose. dTDP-glucose <=> dTDP-4-oxo-6-deoxy-D-glucose + H2O (R06513, EC 4.2.1.46). Catalysed by dTDP-glucose 4,6-dehydratase: rfbB (CFK39_09465).
* alpha-D-Glucose => alpha-D-Glucose 6-phosphate. ATP + alpha-D-Glucose <=> ADP + alpha-D-Glucose 6-phosphate (R01786, EC 2.7.1.2). Catalysed by glucokinase: CFK39_08610, CFK39_12090, CFK39_15065.
* alpha-D-Galactose => alpha-D-Galactose 1-phosphate. ATP + alpha-D-Galactose <=> ADP + alpha-D-Galactose 1-phosphate (R01092, EC 2.7.1.6). Catalysed by galactokinase: galK (CFK39_04410).
* UDP-N-acetyl-alpha-D-glucosamine <=> UDP-N-acetyl-D-mannosamine (R00420, EC 5.1.3.14). Catalysed by UDP-N-acetylglucosamine 2-epimerase (non-hydrolysing): CFK39_02830.
* D-Glucose 1-phosphate => ADP-glucose. ATP + D-Glucose 1-phosphate <=> Diphosphate + ADP-glucose (R00948, EC 2.7.7.27). Catalysed by glucose-1-phosphate adenylyltransferase: glgC (CFK39_00450).
* UDP-glucose => UDP-6-sulfoquinovose. UDP-glucose + Sulfite <=> UDP-6-sulfoquinovose + H2O (R05775, EC 3.13.1.1). Catalysed by UDP-sulfoquinovose synthase: CFK39_05900.
* UDP-L-arabinose <=> UDP-L-arabinofuranose (R09009, EC 5.4.99.9). Catalysed by UDP-galactopyranose mutase: glf.

The pathway described above: Biosynthesis of nucleotide sugars - Brachybacterium avium
KEGG pathway brv01250
Class: Pathway map

[Modules complete in this genome]
* UDP-Glc biosynthesis, Glc => UDP-Glc (M00549)
* dTDP-L-Rha biosynthesis, Glc-1P => dTDP-L-Rha (M00793)
* UDP-ManNAcA biosynthesis, UDP-GlcNAc => UDP-ManNAcA (M01014)
* UDP-Galf biosynthesis, UDP-Glc => UDP-Galf (M01004)
* GDP-Man biosynthesis, Fru-6P => GDP-Man (M01000)
